Path2Models BMID000000142600: Folate biosynthesis
Organism: Bradyrhizobium oligotrophicum S58
24 reactions and 14 genes.
The model assigns no subsystems; reactions are grouped by the KEGG pathway of their KEGG reaction, so a group may be only a fragment of its pathway. Arrows are two-way because the pipeline did not curate directions.

1. dihydrofolate:NAD+ oxidoreductase, EC 1.5.1.3
   H(+) + NADH(2-) + folate <-> dihydrofolate(2-) + NAD(+)  (intracellular)
   Genes: S58_RS09960 [S58_20290]

2. 5,6,7,8-tetrahydrofolate:NAD+ oxidoreductase, EC 1.5.1.3
   H(+) + NADH(2-) + dihydrofolate(2-) <-> (6S)-5,6,7,8-tetrahydrofolate + NAD(+)  (intracellular)
   Genes: S58_RS09960 [S58_20290]

3. 5,6,7,8-tetrahydrofolate:NAD+ oxidoreductase, EC 1.5.1.3
   2 H(+) + 2 NADH(2-) + folate <-> (6S)-5,6,7,8-tetrahydrofolate + 2 NAD(+)  (intracellular)
   Genes: S58_RS09960 [S58_20290]

4. 5,6,7,8-tetrahydrofolate:NADP+ oxidoreductase, EC 1.5.1.3
   H(+) + dihydrofolate(2-) + NADPH <-> NADP(+) + (6S)-5,6,7,8-tetrahydrofolate  (intracellular)
   Genes: S58_RS09960 [S58_20290]

5. dihydrofolate:NADP+ oxidoreductase, EC 1.5.1.3
   H(+) + NADPH + folate <-> dihydrofolate(2-) + NADP(+)  (intracellular)
   Genes: S58_RS09960 [S58_20290]

6. 7,8-dihydropteroate:L-glutamate ligase (ADP-forming), EC 6.3.2.12, 6.3.2.17
   H(+) + dihydrofolate(2-) + ADP + phosphate <-> ATP + L-glutamate + 7,8-dihydropteroate  (intracellular)
   Genes: S58_RS00480 [S58_00950]

7. 2-amino-4-hydroxy-6-hydroxymethyl-7,8-dihydropteridine-diphosphate:4-aminobenzoate 2-amino-4-hydroxydihydropteridine-6-methenyltransferase, EC 2.5.1.15
   2-Amino-4-hydroxy-6-hydroxymethyl-7,8-dihydropteridine diphosphate + 4-aminobenzoate <-> diphosphate(3-) + 7,8-dihydropteroate  (intracellular)
   Genes: folP [S58_49300]

8. 2-amino-4-hydroxy-6-hydroxymethyl-7,8-dihydropteridine:4-aminobenzoate 2-amino-4-hydroxydihydropteridine-6-methenyltransferase, EC 2.5.1.15
   H2O + 7,8-dihydropteroate <-> 4-aminobenzoate + 2-amino-6-(hydroxymethyl)-7,8-dihydropteridin-4-ol  (intracellular)
   Genes: folP [S58_49300]

9. ATP:2-amino-4-hydroxy-6-hydroxymethyl-7,8-dihydropteridine 6'-pyrophosphotransferase, EC 2.7.6.3
   H(+) + 2-Amino-4-hydroxy-6-hydroxymethyl-7,8-dihydropteridine diphosphate + AMP <-> ATP + 2-amino-6-(hydroxymethyl)-7,8-dihydropteridin-4-ol  (intracellular)
   Genes: folK [S58_49320]

10. 2-amino-4-hydroxy-6-(D-erythro-1,2,3-trihydroxypropyl)-7,8-dihydropteridine glycolaldehyde-lyase, EC 4.1.2.25
   7,8-dihydroneopterin <-> glycolaldehyde + 2-amino-6-(hydroxymethyl)-7,8-dihydropteridin-4-ol  (intracellular)
   Genes: folB [S58_49310]

11. GTP 8,9-lyase (cyclic pyranopterin monophosphate-forming), EC 4.1.99.18
   H2O + GTP <-> diphosphate(3-) + cyclic pyranopterin monophosphate hydrate  (intracellular)
   Genes: moaA [S58_29560] or moaC [S58_35230]

12. R09395
   cyclic pyranopterin monophosphate hydrate + 2 a sulfur acceptor <-> Molybdopterin  (intracellular)
   Genes: moaD [S58_62380] or S58_RS30555 [S58_62390]

13. Tetrahydrofolyl-[Glu](n):L-glutamate gamma-ligase (ADP-forming), EC 6.3.2.17
   Tetrahydrofolyl-[Glu](n) + ATP + L-glutamate <-> Tetrahydrofolyl-[Glu](n) + ADP + phosphate  (intracellular)
   Genes: S58_RS00480 [S58_00950]

14. Tetrahydrofolate:L-glutamate gamma-ligase (ADP-forming), EC 6.3.2.17
   ATP + (6S)-5,6,7,8-tetrahydrofolate + L-glutamate <-> a tetrahydrofolate-glutamate + ADP + phosphate  (intracellular)
   Genes: S58_RS00480 [S58_00950]

15. 5,6,7,8-tetrahydrofolate:NADP+ oxidoreductase, EC 1.5.1.3
   2 H(+) + 2 NADPH + folate <-> 2 NADP(+) + (6S)-5,6,7,8-tetrahydrofolate  (intracellular)
   Genes: S58_RS09960 [S58_20290]

16. 7-aminomethyl-7-carbaguanine:NADP+ oxidoreductase, EC 1.7.1.13
   3 H(+) + 7-cyano-7-deazaguanine + 2 NADPH <-> 7-ammoniomethyl-7-deazaguanine + 2 NADP(+)  (intracellular)
   Genes: queF [S58_35410]

17. GTP 8,9-hydrolase, EC 3.5.4.16
   H(+) + H2O + GTP <-> Formamidopyrimidine nucleoside triphosphate  (intracellular)
   Genes: folE [S58_46380] or folE [S58_49980]

18. formamidopyrimidine nucleoside triphosphate amidohydrolase, EC 3.5.4.16
   H2O + Formamidopyrimidine nucleoside triphosphate <-> 2 H(+) + formate + triaminopyrimidine triphosphate  (intracellular)
   Genes: folE [S58_46380] or folE [S58_49980]

19. 2,5-Diaminopyrimidine nucleoside triphosphate mutase, EC 3.5.4.16
   H(+) + triaminopyrimidine triphosphate <-> 2,5-Diamino-6-(5'-triphosphoryl-3',4'-trihydroxy-2'-oxopentyl)- amino-4-oxopyrimidine  (intracellular)
   Genes: folE [S58_46380] or folE [S58_49980]

20. 2-Amino-4-hydroxy-6-(erythro-1,2,3-trihydroxypropyl) dihydropteridine triphosphate hydrolase, EC 3.5.4.16
   H(+) + H2O + 7,8-dihydroneopterin 3'-triphosphate(4-) <-> 2,5-Diamino-6-(5'-triphosphoryl-3',4'-trihydroxy-2'-oxopentyl)- amino-4-oxopyrimidine  (intracellular)
   Genes: folE [S58_46380] or folE [S58_49980]

21. 7-carboxy-7-carbaguanine:ammonia ligase (ADP-forming), EC 6.3.4.20
   H(+) + H2O + 7-cyano-7-deazaguanine + ADP + phosphate <-> NH4(+) + ATP + 7-carboxy-7-deazaguanine  (intracellular)
   Genes: queC [S58_38980]

22. 2-Amino-4-hydroxy-6-(erythro-1,2,3-trihydroxypropyl) dihydropteridine triphosphate phosphohydrolase (alkaline optimum), EC 3.1.3.1
   3 H2O + 7,8-dihydroneopterin 3'-triphosphate(4-) <-> 2 H(+) + 3 phosphate + 7,8-dihydroneopterin  (intracellular)
   Genes: S58_RS01330 [S58_02650]

23. 2-amino-4-hydroxy-6-(erythro-1,2,3-trihydroxypropyl) dihydropteridine triphosphate lyase, EC 4.2.3.12
   H(+) + triphosphate(4-) + 6-pyruvoyl-5,6,7,8-tetrahydropterin <-> H(+) + 7,8-dihydroneopterin 3'-triphosphate(4-)  (intracellular)
   Genes: S58_RS27300 [S58_55750]

24. 7,8-dihydroneopterin 3'-triphosphate acetaldehyde-lyase (6-carboxy-5,6,7,8-tetrahydropterin and triphosphate-forming), EC 4.1.2.50
   H(+) + H2O + 7,8-dihydroneopterin 3'-triphosphate(4-) <-> 2 H(+) + 6-carboxy-5,6,7,8-tetrahydropterin + triphosphate(4-) + acetaldehyde  (intracellular)
   Genes: S58_RS27300 [S58_55750]